One subsystem of recon3d_qflux_pre190612 (kemplab/FBA-pipeline), a genome-scale metabolic model of Homo sapiens: 92 reactions and 54 genes.

1. 35CGMP Nuclear Transport
   3,5-Cyclic Guanosine Monophosphate [cytosol] <-> 3,5-Cyclic Guanosine Monophosphate [nucleus]

2. Acetyl Coenzyme A Transport, Nuclear
   Acetyl Coenzyme A [cytosol] <-> Acetyl Coenzyme A [nucleus]

3. Acetylcholin Transport, Nuclear through Pores
   Acetylcholine [nucleus] <-> Acetylcholine [cytosol]

4. N-Acetylneuraminate Nuclear Import
   N-Acetylneuraminate [cytosol] -> N-Acetylneuraminate [nucleus]

5. S-Adenosyl-L-Homocysteine Nuclear Transport
   S-Adenosyl-L-Homocysteine [cytosol] <-> S-Adenosyl-L-Homocysteine [nucleus]

6. S-Adenosyl-L-Methionine Nuclear Transport
   S-Adenosyl-L-Methionine [cytosol] <-> S-Adenosyl-L-Methionine [nucleus]

7. ATP Diffusion in Nucleus
   Adenosine Triphosphate [cytosol] <-> Adenosine Triphosphate [nucleus]

8. Biocytin Transport, Nuclear
   Biocytin [cytosol] <-> Biocytin [nucleus]

9. Biotin Transport, Nuclear
   Biotin [cytosol] <-> Biotin [nucleus]

10. Choline Transport, Nuclear Through Pores
   Choline [cytosol] <-> Choline [nucleus]

11. Transport of Cytidine-5'-Monophosphate-N-Acetyl-Beta-Neuraminate, Nuclear
   Cytidine-5'-Monophosphate-N-Acetyl-Beta-Neuraminate [nucleus] -> Cytidine-5'-Monophosphate-N-Acetyl-Beta-Neuraminate [cytosol]

12. CO2 Nuclear Transport via Diffusion
   Carbon Dioxide [nucleus] <-> Carbon Dioxide [cytosol]

13. Transport of Coenzyme A, Nuclear
   Coenzyme A [cytosol] <-> Coenzyme A [nucleus]

14. Transport of CTP (Diffusion), Nuclear
   Cytidine-5'-Triphosphate [cytosol] <-> Cytidine-5'-Triphosphate [nucleus]

15. Cytidine Transport in Nucleus
   Cytidine [cytosol] <-> Cytidine [nucleus]

16. DATP Diffusion in Nucleus
   Deoxyadenosine Triphosphate [cytosol] <-> Deoxyadenosine Triphosphate [nucleus]

17. DCTP Diffusion in Nucleus
   Deoxycytidine-5'-Triphosphate [cytosol] <-> Deoxycytidine-5'-Triphosphate [nucleus]

18. DGTP Diffusion in Nucleus
   Deoxyguanosine-5'-Triphosphate [cytosol] <-> Deoxyguanosine-5'-Triphosphate [nucleus]

19. Transport of dIDP, Nuclear
   Deoxyinosine-5'-Diphosphate [cytosol] <-> Deoxyinosine-5'-Diphosphate [nucleus]

20. Transport of dITP, Nuclear
   Deoxyinosine-5'-Triphosphate [cytosol] <-> Deoxyinosine-5'-Triphosphate [nucleus]

21. Transport of DNAD, Nuclear through Pore
   Deamino-Nad+ [cytosol] <-> Deamino-Nad+ [nucleus]

22. Transport of dTDP, Nuclear
   Deoxythymidine-5'-Diphosphate [cytosol] <-> Deoxythymidine-5'-Diphosphate [nucleus]

23. Transport of dTTP, Nuclear
   Deoxythymidine-5'-Triphosphate [cytosol] <-> Deoxythymidine-5'-Triphosphate [nucleus]

24. Transport of dUDP, Nuclear
   Deoxyuridine-5'-Diphosphate [cytosol] <-> Deoxyuridine-5'-Diphosphate [nucleus]

25. Transport of dUMP, Nuclear
   Deoxyuridine-5'-Monophosphate [cytosol] <-> Deoxyuridine-5'-Monophosphate [nucleus]

26. Transport of Deoxyuridine, Nuclear
   Deoxyuridine [cytosol] <-> Deoxyuridine [nucleus]

27. Transport of Formate, Nuclear
   Formate [cytosol] <-> Formate [nucleus]

28. Transport of GMP, Nuclear
   Guanosine-5'-Monophosphate [cytosol] <-> Guanosine-5'-Monophosphate [nucleus]

29. GTP Diffusion in Nucleus
   Guanosine-5'-Triphosphate [cytosol] <-> Guanosine-5'-Triphosphate [nucleus]

30. Hydrogen Peroxide Nuclear Transport
   Hydrogen Peroxide [cytosol] <-> Hydrogen Peroxide [nucleus]

31. H2O Transport, Nuclear
   Water [nucleus] <-> Water [cytosol]

32. 4-Hydroxyretinoic Acid Transport, Nuclear
   4 Hydroxy Retinoic Acid [cytosol] <-> 4 Hydroxy Retinoic Acid [nucleus]

33. Transport of IDP, Nuclear
   Inosine-5'-Diphosphate [cytosol] <-> Inosine-5'-Diphosphate [nucleus]

34. Transport of ITP, Nuclear
   Iinosine-5'-Triphosphate [cytosol] <-> Iinosine-5'-Triphosphate [nucleus]

35. Transport of L-Lysine, Nuclear
   L-Lysine [cytosol] <-> L-Lysine [nucleus]

36. Inositol 1, 3, 4, 5, 6-Pentakisphosphate Nuclear Transport (Diffusion)
   Myo-Inositol 1,3,4,5,6-Pentakisphosphate [cytosol] <-> Myo-Inositol 1,3,4,5,6-Pentakisphosphate [nucleus]

37. 1D-Myo-Inositol 1, 3, 4, 6-Tetrakisphosphate Nuclear Transport (Diffusion)
   Myo-Inositol 1,3,4,6-Tetrakisphosphate [cytosol] <-> Myo-Inositol 1,3,4,6-Tetrakisphosphate [nucleus]

38. Inositol 1, 4-Bisphosphate Nuclear Transport (Diffusion)
   (1R,2R,3R,4R,5R,6S)-2,3,5,6-Tetrahydroxy-4-(Phosphonatooxy)Cyclohexyl Phosphate [cytosol] <-> (1R,2R,3R,4R,5R,6S)-2,3,5,6-Tetrahydroxy-4-(Phosphonatooxy)Cyclohexyl Phosphate [nucleus]

39. Inositol 1-Phosphate Nuclear Transport (Diffusion)
   1D-Myo-Inositol 1-Phosphate [cytosol] <-> 1D-Myo-Inositol 1-Phosphate [nucleus]

40. Inositol Hexakisphosphate Nuclear Transport (Diffusion)
   Myo-Inositol Hexakisphosphate [cytosol] <-> Myo-Inositol Hexakisphosphate [nucleus]

41. Transport of NAD, Nuclear Through Pores
   Nicotinamide Adenine Dinucleotide [nucleus] <-> Nicotinamide Adenine Dinucleotide [cytosol]

42. Transport of Ammonium ion, Nuclear
   Ammonium [cytosol] <-> Ammonium [nucleus]

43. Transport of Nicotinate D-Ribonucleotide, Nuclear through Pore
   Nicotinate D-Ribonucleotide [cytosol] <-> Nicotinate D-Ribonucleotide [nucleus]

44. Transport of Nicotinamide Ribotide, Nuclear through Pore
   Nicotinamide Ribotide [cytosol] <-> Nicotinamide Ribotide [nucleus]

45. Protein Trimethyl Lysine Transport (Nucleus to Endoplasmatic Reticulum)
   Protein N6,N6,N6-Trimethyl-L-Lysine [nucleus] -> Protein N6,N6,N6-Trimethyl-L-Lysine [endoplasmic reticulum]

46. Transport of peroxide Anion via Diffusion, Nuclear
   Superoxide [cytosol] <-> Superoxide [nucleus]

47. Transport of Oxygen, Nuclear
   Oxygen [cytosol] <-> Oxygen [nucleus]

48. 4-Oxo-Retinoic Acid Transport, Nuclear
   4-Oxo-13-Cis-Retinoate [cytosol] <-> 4-Oxo-13-Cis-Retinoate [nucleus]

49. 13-Cis-4-Oxo-Retinoic Acid Transport, Nuclear
   13-Cis-Oxo-Retinoic Acid [cytosol] <-> 13-Cis-Oxo-Retinoic Acid [nucleus]

50. Phosphatidate Transport, Nuclear
   Phosphatidate [cytosol] <-> Phosphatidate [nucleus]

51. Phosphatidylinositol Nuclear Transport (Diffusion)
   1-Phosphatidyl-1D-Myo-Inositol [cytosol] <-> 1-Phosphatidyl-1D-Myo-Inositol [nucleus]

52. Phosphatidylinositol 4, 5-Bisphosphate Nuclear Transport (Diffusion)
   Phosphatidylinositol 4,5-Bisphosphate [cytosol] <-> Phosphatidylinositol 4,5-Bisphosphate [nucleus]

53. Phosphatidylinositol 4-Phosphate Nuclear Transport (Diffusion)
   1-Phosphatidyl-1D-Myo-Inositol 4-Phosphate [cytosol] <-> 1-Phosphatidyl-1D-Myo-Inositol 4-Phosphate [nucleus]

54. Peptide (Lysine) Nuclear Transport via Diffusion
   Peptidyl-L-Lysine [extracellular space] <-> Peptidyl-L-Lysine [nucleus]

55. Phosphate Transport, Nuclear
   Orthophosphate [nucleus] <-> Orthophosphate [cytosol]

56. 5-Diphosphatidylinositol Pentakisphosphate Nuclear Transport (Diffusion)
   5-Diphosphoinositol Pentakisphosphate [cytosol] <-> 5-Diphosphoinositol Pentakisphosphate [nucleus]

57. Diphosphatidylinositol Tetrakisphosphate Nuclear Transport (Diffusion)
   Diphosphoinositol Tetrakisphosphate [cytosol] <-> Diphosphoinositol Tetrakisphosphate [nucleus]

58. Transport of Inorganic Triphosphate  Through Nuclear Pore
   Triphosphate [cytosol] <-> Triphosphate [nucleus]

59. Retinoate Transport, Nuclear
   All-Trans-Retinoate [cytosol] <-> All-Trans-Retinoate [nucleus]

60. 13-Cis-Retinoic Acid Transport, Nuclear
   13-Cis-Retinoate [cytosol] <-> 13-Cis-Retinoate [nucleus]

61. Uridine Transport in Nucleus
   Uridine [cytosol] <-> Uridine [nucleus]

62. UTP Diffusion in Nucleus
   Uridine-5'-TrIphosphate [cytosol] <-> Uridine-5'-TrIphosphate [nucleus]

63. Transport Reaction
   Diphosphate [cytosol] <-> Diphosphate [nucleus]

64. Tanslocation of 1-Alpha, 25-Dihydroxyvitamin D3 to Nucleus
   Calcitriol [cytosol] -> Calcitriol [nucleus]
   Note: 1-alpha,25-dihydroxy vitamin D3 binds to the vitamin D binding receptor protein, i.e. Located in the cytosol and together this complex is translocated to the nucelus. There it binds retenoid X-receptor and then to vitamin D response element located in the promotor region of selected genes.

65. Transport of GABA
   4-Aminobutanoate [cytosol] -> 4-Aminobutanoate [nucleus]
   Note: added during gap-filling, required for GABA role in cell proliferation.

66. Transport of Prostaglandin E3, Intracellular
   Prostaglandin-E3 [nucleus] <-> Prostaglandin-E3 [cytosol]
   Note: no evidence for such reaction,diffusion is assumed.

67. UDPgalactose Transport (Nuclear)
   Uridine-5'-Diphosphate-D-Galactose [cytosol] -> Uridine-5'-Diphosphate-D-Galactose [nucleus]

68. Phosphatidylcholine Scramblase
   Phosphatidylcholine [cytosol] <-> Phosphatidylcholine [nucleus]

69. Choline Phosphate Intracellular Transport
   Choline Phosphate [cytosol] <-> Choline Phosphate [nucleus]

70. Sphinganine Intracellular Transport
   Sphinganine [cytosol] <-> Sphinganine [nucleus]

71. Sphingosine Intracellular Transport
   Sphingosine [cytosol] <-> Sphingosine [nucleus]

72. Transport of Gd1A
   N-Acetylneuraminosyl-D-Galactosyl-N-Acetyl-D-Galactosaminyl-(N-Acetylneuraminosyl)-D-Galactosyl-D-Glucosylceramide Dianion [cytosol] <-> Gda1 Hs [nucleus]

73. Galactocerebroside Intracellular Transport
   D-Galactosyl-N-Acylsphingosine [cytosol] <-> D-Galactosyl-N-Acylsphingosine [nucleus]

74. Ceramide Transport Protei
   N-Acylsphingosine [cytosol] <-> N-Acylsphingosine [nucleus]

75. Transport of Gd1A
   N-Acetylneuraminosyl-D-Galactosyl-N-Acetyl-D-Galactosaminyl-(N-Acetylneuraminosyl)-D-Galactosyl-D-Glucosylceramide Dianion [cytosol] -> N-Acetylneuraminosyl-D-Galactosyl-N-Acetyl-D-Galactosaminyl-(N-Acetylneuraminosyl)-D-Galactosyl-D-Glucosylceramide Dianion [nucleus]

76. HMR 0984
   Arachidonate [cytosol] <-> Arachidonate [nucleus]

77. HMR_1089
   Leukotriene E4 [cytosol] <-> Leukotriene E4 [nucleus]

78. HMR_1094
   Leukotriene A4 [cytosol] <-> Leukotriene A4 [nucleus]

79. HMR 1095
   Proton [cytosol] <-> Proton [nucleus]

80. HMR_2564
   Timnodonic Acid C20:5, N-3 [cytosol] <-> Timnodonic Acid C20:5, N-3 [nucleus]

81. Prostaglandin-Endoperoxide Synthase
   Oxygen + Proton + Nicotinamide Adenine Dinucleotide Phosphate - Reduced + Timnodonic Acid C20:5, N-3 -> Water + Nicotinamide Adenine Dinucleotide Phosphate + 18R-Hydroxy-5Z,8Z,11Z,14Z,16E-Eicosapentaenoic Acid  (cytosol)
   Genes: (PTGS1) or (PTGS2)

82. HMR_4538
   4A-Hydroxytetrahydrobiopterin [cytosol] <-> 4A-Hydroxytetrahydrobiopterin [nucleus]

83. HMR 6617
   Reduced Thioredoxin [cytosol] <-> Reduced Thioredoxin [nucleus]

84. HMR 6619
   Oxidized Thioredoxin [cytosol] <-> Oxidized Thioredoxin [nucleus]

85. HMR_7712
   Adenosine Monophosphate [cytosol] <-> Adenosine Monophosphate [nucleus]

86. HMR 8476
   Deoxycytidine [cytosol] <-> Deoxycytidine [nucleus]
   Genes: (SLC29A1) or (SLC29A2)

87. HMR_8639
   DNA [cytosol] <-> DNA [nucleus]

88. HMR_9017
   Nicotinamide Adenine Dinucleotide Phosphate - Reduced [cytosol] -> Nicotinamide Adenine Dinucleotide Phosphate - Reduced [nucleus]

89. HMR_9673
   5,6,7,8-Tetrahydrobiopterin [nucleus] <-> 5,6,7,8-Tetrahydrobiopterin [cytosol]

90. HMR 9674
   Diglyceride [nucleus] -> Diglyceride [cytosol]

91. HMR_0025
   Activation-PPARA [nucleus] -> Activation-PPARA [cytosol]
   Genes: (GLIPR1) or (PLIN2) or (RGL1) or (TIAM2) or (TNFRSF21) or (HMGCS1) or (SLC27A1) or (ME1) or (NPAS2) or (G0S2) or (TRIB3) or (SULT2A1) or (TXNRD1)

92. HMR_0030
   Activation-PPARA [cytosol] -> Activation-PPARA [nucleus]
   Genes: (CBX1) or (SLC27A4) or (CIDEA) or (APOA5) or (PLIN2) or (CPT1A) or (CPT2) or (CYP4A11) or (ABCA1) or (EHHADH) or (FABP1) or (ACSL1) or (FASN) or (GPD1) or (ACACA) or (HMGCS2) or (APOA1) or (APOA2) or (ACADM) or (FAS) or (SLC27A1) or (FADS1) or (LPL) or (MTTP) or (ACOX1) or (ANGPTL4) or (PDK4) or (ABCB4) or (PLIN1) or (PLTP) or (PNPLA2) or (SCD) or (PDIA2) or (SREBF1) or (SULT2A1) or (UGT2B4) or (DGAT1) or (PEX11A) or (FADS2) or (CD36)

Subsystem: Transport, nuclear